Glucosinolate biosynthesis in Alicycliphilus denitrificans (strain JCM 14587 / BC)
Subsystem of Path2Models BMID000000140473, a genome-scale metabolic model of Alicycliphilus denitrificans (strain JCM 14587 / BC). It holds 3 reactions and 3 genes.
The model assigns no subsystems; reactions are grouped by the KEGG pathway of their KEGG reaction, so a group may be only a fragment of its pathway. Arrows are two-way because the pipeline did not curate directions.

- 3-methyl-2-oxobutanoate + L-glutamate <=> L-valine zwitterion + 2-oxoglutarate in the intracellular. L-Valine:2-oxoglutarate aminotransferase (EC 2.6.1.42, 2.6.1.6), encoded by Alide_0297 or Alide_3273 or MetaCyc_GHGY_297_MONOMER.
- 2-oxoglutarate + L-isoleucine zwitterion <=> (S)-3-methyl-2-oxovalerate + L-glutamate in the intracellular. L-Isoleucine:2-oxoglutarate aminotransferase (EC 2.6.1.42, 2.6.1.67), encoded by Alide_0297 or MetaCyc_GHGY_297_MONOMER.
- 4-methyl-2-oxopentanoate + L-glutamate <=> L-leucine zwitterion + 2-oxoglutarate in the intracellular. L-Leucine:2-oxoglutarate aminotransferase (EC 2.6.1.42, 2.6.1.6, 2.6.1.67), encoded by Alide_0297 or MetaCyc_GHGY_297_MONOMER.

Genes: Alide_0297, Alide_3273, MetaCyc_GHGY_297_MONOMER